A KEGG organism pathway
Organism: Rhodococcus sp. M8-35 (Prokaryotes > Bacteria > Actinomycetota > Rhodococcus)
Genes are placed on KEGG's reference pathway by orthology. The organism may not use every step.
Only part of this genome's gene assignments is listed here.

[Reactions]
5-Aminopentanoate <=> 5-Oxopentanoate. 5-Aminopentanoate + 2-Oxoglutarate <=> 5-Oxopentanoate + L-Glutamate (R02274, EC 2.6.1.48). Catalysed by 4-aminobutyrate aminotransferase / (S)-3-amino-2-methylpropionate transaminase / 5-aminovalerate transaminase: gabT (QWU03_17610).
5-Oxopentanoate <=> Glutarate. 5-Oxopentanoate + NAD+ + H2O <=> Glutarate + NADH + H+ (R02401, EC 1.2.1.20). Catalysed by succinate-semialdehyde dehydrogenase / glutarate-semialdehyde dehydrogenase: QWU03_24990.
Enzyme N6-(dihydrolipoyl)lysine => Enzyme N6-(lipoyl)lysine. Enzyme N6-(dihydrolipoyl)lysine + NAD+ <=> Enzyme N6-(lipoyl)lysine + NADH + H+ (R07618, EC 1.8.1.4). Catalysed by dihydrolipoyl dehydrogenase: lpdA (QWU03_10280), lpdA (QWU03_12930).
4-Trimethylammoniobutanal => 4-Trimethylammoniobutanoate. 4-Trimethylammoniobutanal + NAD+ + H2O <=> 4-Trimethylammoniobutanoate + NADH + H+ (R03283, EC 1.2.1.3). Catalysed by aldehyde dehydrogenase (NAD+): QWU03_23575.

The pathway described above: Lysine degradation - Rhodococcus sp. M8-35
KEGG pathway rhmz00310
Class: Metabolism > Amino acid metabolism
